One subsystem of SRR9275266.asm1 (Gibbons-Lab/2021_microbiome_course_data), a genome-scale metabolic model of an organism or community that the file does not name: 5 reactions and 3 genes.
The model file names no subsystems; reactions are grouped by the subsystem or pathway that their identifiers have in BiGG, VMH, KEGG or MetaCyc, so a group may be only a fragment of its pathway.

- 5-amino-1-(5-phospho-D-ribosyl)imidazole + 2 H+ -> 4-Amino-5-hydroxymethyl-2-methylpyrimidine + Glycolaldehyde + Phosphate in the cytosol. 4 amino 5 hydroxymethyl 2 methylpyrimidine synthetase, encoded by k79_146_41.
- H2O + Thiamin monophosphate -> Phosphate + Thiamin in the cytosol. Thiamin phosphatase (EC 3.1.3.2), no gene assigned.
- ATP + Thiamin -> AMP + H+ + Thiamine diphosphate in the cytosol. Thiamine diphosphokinase (EC 2.7.6.2), encoded by k79_230_13.
- H2O + Thiamin -> 4-Amino-5-hydroxymethyl-2-methylpyrimidine + 4-Methyl-5-(2-hydroxyethyl)-thiazole + H+ in the cytosol. Thiaminase (EC 3.5.99.2), no gene assigned.
- L-Cysteine + 1-deoxy-D-xylulose + Oxidized ferredoxin + L-Tyrosine -> 4-Hydroxy-benzyl alcohol + 4-Methyl-5-(2-hydroxyethyl)-thiazole + CO2 + Reduced ferredoxin + H2O + 2 H+ + Ammonium + Pyruvate in the cytosol. Thiazole synthesis from xylulose, encoded by k79_146_40.

Subsystem: Thiamine metabolism